SRR9205560.asm1 (Gibbons-Lab/2021_microbiome_course_data): Threonine and Lysine Metabolism
Organism: an organism or community that the file does not name
15 reactions and 22 genes.
The model file names no subsystems; reactions are grouped by the subsystem or pathway that their identifiers have in BiGG, VMH, KEGG or MetaCyc, so a group may be only a fragment of its pathway.

- L-Aspartate + ATP <=> 4-Phospho-L-aspartate + ADP in the cytosol. Aspartate kinase (EC 2.7.2.4), encoded by k141_114_6 or k141_85_20.
- L-Aspartate 4-semialdehyde + NADP+ + Phosphate <=> 4-Phospho-L-aspartate + H+ + NADPH in the cytosol. Aspartate-semialdehyde dehydrogenase (EC 1.2.1.11), encoded by k141_125_285.
- L-Allo-threonine + NADP+ <=> L-2-Amino-3-oxobutanoate + H+ + NADPH in the cytosol. L-allo-threonine dehydrogenase (EC 1.1.1.381), encoded by k141_9_69.
- L-Homoserine + NADP+ <=> L-Aspartate 4-semialdehyde + H+ + NADPH in the cytosol. Homoserine dehydrogenase (NADPH) (EC 1.1.1.3), encoded by k141_114_6.
- L-Aspartate 4-semialdehyde + Pyruvate => 2,3-Dihydrodipicolinate + 2 H2O + H+ in the cytosol. Dihydrodipicolinate synthase, encoded by k141_80_268.
- 2,3-Dihydrodipicolinate + H+ + NADPH => NADP+ + 2,3,4,5-Tetrahydrodipicolinate in the cytosol. Dihydrodipicolinate reductase (NADPH) (EC 1.3.1.26), encoded by k141_116_53.
- H2O + Succinyl-CoA + 2,3,4,5-Tetrahydrodipicolinate => CoA + N-Succinyl-2-L-amino-6-oxoheptanedioate in the cytosol. Tetrahydrodipicolinate succinylase (EC 2.3.1.117), encoded by k141_13_59 or k141_85_130.
- 2-Oxoglutarate + N-Succinyl-LL-2,6-diaminoheptanedioate <=> L-Glutamate + N-Succinyl-2-L-amino-6-oxoheptanedioate in the cytosol. Succinyldiaminopimelate transaminase (EC 2.6.1.17), encoded by k141_107_6 or k141_114_23 or k141_125_24 or k141_125_410 or k141_190_281 or k141_63_230.
- H2O + N-Succinyl-LL-2,6-diaminoheptanedioate => LL-2,6-Diaminoheptanedioate + Succinate in the cytosol. Succinyl-diaminopimelate desuccinylase (EC 3.5.1.18), encoded by k141_61_25.
- LL-2,6-Diaminoheptanedioate <=> Meso-2,6-Diaminoheptanedioate in the cytosol. Diaminopimelate epimerase (EC 5.1.1.7), encoded by k141_137_104.
- Meso-2,6-Diaminoheptanedioate + H+ => CO2 + L-Lysine in the cytosol. Diaminopimelate decarboxylase (EC 4.1.1.20), encoded by k141_85_19.
- H+ + L-Lysine => 1,5-Diaminopentane + CO2 in the cytosol. Lysine decarboxylase (EC 4.1.1.18), encoded by k141_156_233.
- L-Allo-threonine => Acetaldehyde + Glycine in the cytosol. L-allo-Threonine Aldolase, encoded by k141_137_345 or k141_15_15.
- H2O + O-Phospho-L-homoserine => Phosphate + L-Threonine in the cytosol. Threonine synthase (EC 4.2.3.1), encoded by k141_114_8.
- L-Threonine => Acetaldehyde + Glycine in the cytosol. Threonine aldolase (EC 4.1.2.48, 4.1.2.5), encoded by k141_10_56 or k141_137_345 or k141_15_15.

Genes: k141_125_285, k141_114_6, k141_85_20, k141_9_69, k141_85_19, k141_137_104, k141_116_53, k141_80_268, k141_156_233, k141_61_25, k141_107_6, k141_114_23, k141_125_24, k141_125_410, k141_190_281, k141_63_230, k141_13_59, k141_85_130, k141_10_56, k141_137_345, k141_15_15, k141_114_8